SRR9205864.asm1 (Gibbons-Lab/2021_microbiome_course_data): Secondary transporters
Organism: an organism or community that the file does not name
5 reactions and 6 genes.
The model file names no subsystems; reactions are grouped by the subsystem or pathway that their identifiers have in BiGG, VMH, KEGG or MetaCyc, so a group may be only a fragment of its pathway.

reaction | equation | compartment | EC | gene rule | PMID
CAt6 | Calcium [cytosol] + Sodium [extracellular space] <-> Calcium [extracellular space] + Sodium [cytosol] | several | - | k141_3691_47 | -
GALt2_3 | Beta D-Galactose [extracellular space] + H+ [extracellular space] -> Beta D-Galactose [cytosol] + H+ [cytosol] | several | - | - | -
NAt6 | H+ [extracellular space] + Sodium [extracellular space] -> H+ [cytosol] + Sodium [cytosol] | several | - | k141_1043_1 or k141_2757_349 or k141_2757_412 | -
SBTt2: D sorbitol transport in via proton symport | H+ [extracellular space] + D-Sorbitol [extracellular space] -> H+ [cytosol] + D-Sorbitol [cytosol] | several | - | k141_3467_421 | -
r2136: Major Facilitator(MFS) TCDB:2.A.1.14.6 | Sodium [extracellular space] + Phosphate [extracellular space] -> Sodium [cytosol] + Phosphate [cytosol] | several | - | k141_2105_175 | -